One subsystem of I48 (AGStecher/OMM12-Resource), a genome-scale metabolic model of Bacteroides caecimuris: 3 reactions and 1 gene.

1. pyruvate:thiamin diphosphate acetaldehydetransferase (decarboxylating), EC 2.2.1.6, 4.1.3.18
   Pyruvate + H+ + TPP → CO2 + 2-Hydroxyethyl-ThPP  (cytosol)
   Genes: QQR16636_1

2. Acetaldehyde:NADP+ oxidoreductase, EC 1.2.1.4
   H2O + NADP + Acetaldehyde → 2 H+ + NADPH + Acetate  (cytosol)

3. 6-Oxohexanoate:NADP oxidoreductase, EC 1.2.1.4
   H2O + NADP + 6-Oxohexanoate ⇌ 2 H+ + NADPH + Adipate  (cytosol)

Subsystem: pyruvate fermentation to acetate VIII